Path2Models BMID000000142479: Fatty acid elongation
Organism: Escherichia coli NA114
25 reactions and 11 genes.
The model assigns no subsystems; reactions are grouped by the KEGG pathway of their KEGG reaction, so a group may be only a fragment of its pathway. Arrows are two-way because the pipeline did not curate directions.

reaction | equation | compartment | EC | gene rule | PMID
MNXR343_i: butanoyl-CoA:acetyl-CoA C-butanoyltransferase | CoA + 3-oxohexanoyl-CoA <-> acetyl-CoA(4-) + butanoyl-CoA | intracellular | 2.3.1.155, 2.3.1.16, 2.3.1.9 | ECNA114_2317 or ECNA114_2904 or ECNA114_2433 | -
MNXR344_i: Hexanoyl-CoA:acetyl-CoA C-acyltransferase | CoA + 3-oxooctanoyl-CoA <-> acetyl-CoA(4-) + hexanoyl-CoA | intracellular | 2.3.1.155, 2.3.1.16, 2.3.1.9 | ECNA114_2433 | -
MNXR345_i: Octanoyl-CoA:acetyl-CoA C-acyltransferase | CoA + 3-oxodecanoyl-CoA <-> acetyl-CoA(4-) + octanoyl-CoA(4-) | intracellular | 2.3.1.155, 2.3.1.16, 2.3.1.9 | ECNA114_2433 | -
MNXR346_i: Decanoyl-CoA:acetyl-CoA C-acyltransferase | CoA + 3-oxolauroyl-CoA <-> acetyl-CoA(4-) + decanoyl-CoA | intracellular | 2.3.1.155, 2.3.1.16, 2.3.1.9 | ECNA114_2433 | -
MNXR347_i: Lauroyl-CoA:acetyl-CoA C-acyltransferase | CoA + 3-oxotetradecanoyl-CoA <-> acetyl-CoA(4-) + lauroyl-CoA(4-) | intracellular | 2.3.1.155, 2.3.1.16, 2.3.1.9 | ECNA114_2433 | -
MNXR348_i: myristoyl-CoA:acetylCoA C-myristoyltransferase | CoA + 3-oxopalmitoyl-CoA(4-) <-> acetyl-CoA(4-) + myristoyl-CoA(4-) | intracellular | 2.3.1.155, 2.3.1.16, 2.3.1.9 | ECNA114_2433 | -
MNXR15513_i: trans-Tetradec-2-enoyl-CoA reductase | H(+) + NADPH + trans-tetradec-2-enoyl-CoA <-> myristoyl-CoA(4-) + NADP(+) | intracellular | 1.3.1.38, 1.3.1.8 | ECNA114_0203 | -
MNXR14765_i: hexadecanoyl-CoA:NADP+ trans-2-oxidoreductase | H(+) + (E)-hexadec-2-enoyl-CoA + NADPH <-> NADP(+) + palmitoyl-CoA | intracellular | 1.3.1.38, 1.3.1.8 | ECNA114_0203 | -
MNXR15466_i: trans-Dodec-2-enoyl-CoA reductase | H(+) + NADPH + trans-dodec-2-enoyl-CoA(4-) <-> lauroyl-CoA(4-) + NADP(+) | intracellular | 1.3.1.38, 1.3.1.8 | ECNA114_0203 | -
MNXR15771_i: trans-Dec-2-enoyl-CoA reductase | H(+) + trans-dec-2-enoyl-CoA + NADPH <-> decanoyl-CoA + NADP(+) | intracellular | 1.3.1.38, 1.3.1.8 | ECNA114_0203 | -
MNXR11079_i: trans-Oct-2-enoyl-CoA reductase | H(+) + NADPH + trans-oct-2-enoyl-CoA <-> octanoyl-CoA(4-) + NADP(+) | intracellular | 1.3.1.38, 1.3.1.8 | ECNA114_0203 | -
MNXR11078_i: trans-Hex-2-enoyl-CoA reductase | H(+) + NADPH + trans-hex-2-enoyl-CoA <-> NADP(+) + hexanoyl-CoA | intracellular | 1.3.1.38, 1.3.1.8 | ECNA114_0203 | -
MNXR1988_i: Palmitoyl-CoA hydrolase | H2O + palmitoyl-CoA <-> H(+) + palmitate + CoA | intracellular | 3.1.2.2, 3.1.2.22 | ECNA114_1424 or ECNA114_0431 or ECNA114_0476 or ECNA114_1851 or MetaCyc_GI9U_687_MONOMER | -
MNXR2901_i: (S)-hydroxyhexanoyl-CoA:NAD+ oxidoreductase | H(+) + NADH(2-) + 3-oxohexanoyl-CoA <-> (S)-3-hydroxyhexanoyl-CoA + NAD(+) | intracellular | 1.1.1.211, 1.1.1.35 | ECNA114_2432 or ECNA114_4155 | -
MNXR1866_i: (S)-Hydroxyhexanoyl-CoA hydro-lyase | H2O + trans-hex-2-enoyl-CoA <-> (S)-3-hydroxyhexanoyl-CoA | intracellular | 4.2.1.-, 4.2.1.17, 4.2.1.74 | ECNA114_2432 or ECNA114_4155 | -
MNXR2902_i: (S)-hydroxyoctanoyl-CoA:NAD+ oxidoreductase | H(+) + NADH(2-) + 3-oxooctanoyl-CoA <-> (S)-3-hydroxyoctanoyl-CoA + NAD(+) | intracellular | 1.1.1.211, 1.1.1.35 | ECNA114_2432 or ECNA114_4155 | -
MNXR1867_i: (S)-Hydroxyoctanoyl-CoA hydro-lyase | H2O + trans-oct-2-enoyl-CoA <-> (S)-3-hydroxyoctanoyl-CoA | intracellular | 4.2.1.17, 4.2.1.74 | ECNA114_2432 or ECNA114_4155 | -
MNXR2903_i: (S)-hydroxydecanoyl-CoA:NAD+ oxidoreductase | H(+) + NADH(2-) + 3-oxodecanoyl-CoA <-> (S)-3-hydroxydecanoyl-CoA + NAD(+) | intracellular | 1.1.1.211, 1.1.1.35 | ECNA114_2432 or ECNA114_4155 | -
MNXR1868_i: (S)-Hydroxydecanoyl-CoA hydro-lyase | H2O + trans-dec-2-enoyl-CoA <-> (S)-3-hydroxydecanoyl-CoA | intracellular | 4.2.1.17, 4.2.1.74 | ECNA114_2432 or ECNA114_4155 | -
MNXR2904_i: (S)-3-hydroxydodecanoyl-CoA:NAD+ oxidoreductase | H(+) + NADH(2-) + 3-oxolauroyl-CoA <-> (S)-3-hydroxylauroyl-CoA + NAD(+) | intracellular | 1.1.1.211, 1.1.1.35 | ECNA114_2432 or ECNA114_4155 | -
MNXR1869_i: (S)-3-Hydroxydodecanoyl-CoA hydro-lyase | H2O + trans-dodec-2-enoyl-CoA(4-) <-> (S)-3-hydroxylauroyl-CoA | intracellular | 4.2.1.17, 4.2.1.74 | ECNA114_2432 or ECNA114_4155 | -
MNXR2905_i: (S)-3-Hydroxytetradecanoyl-CoA:NAD+ oxidoreductase | H(+) + NADH(2-) + 3-oxotetradecanoyl-CoA <-> (S)-3-hydroxytetradecanoyl-CoA + NAD(+) | intracellular | 1.1.1.211, 1.1.1.35 | ECNA114_2432 or ECNA114_4155 | -
MNXR1870_i: (S)-3-Hydroxytetradecanoyl-CoA hydro-lyase | H2O + trans-tetradec-2-enoyl-CoA <-> (S)-3-hydroxytetradecanoyl-CoA | intracellular | 4.2.1.17, 4.2.1.74 | ECNA114_2432 or ECNA114_4155 | -
MNXR2906_i: (S)-3-Hydroxyhexadecanoyl-CoA:NAD+ oxidoreductase | H(+) + NADH(2-) + 3-oxopalmitoyl-CoA(4-) <-> NAD(+) + (S)-3-hydroxypalmitoyl-CoA | intracellular | 1.1.1.211, 1.1.1.35 | ECNA114_2432 or ECNA114_4155 | -
MNXR1871_i: (S)-3-Hydroxyhexadecanoyl-CoA hydro-lyase | H2O + (E)-hexadec-2-enoyl-CoA <-> (S)-3-hydroxypalmitoyl-CoA | intracellular | 4.2.1.17, 4.2.1.74 | ECNA114_2432 or ECNA114_4155 | -